One subsystem of SRR9274568.asm1 (Gibbons-Lab/2021_microbiome_course_data), a genome-scale metabolic model of an organism or community that the file does not name: 13 reactions and 11 genes.
The model file names no subsystems; reactions are grouped by the subsystem or pathway that their identifiers have in BiGG, VMH, KEGG or MetaCyc, so a group may be only a fragment of its pathway.

- Folate + Nicotinamide adenine dinucleotide phosphate - reduced + H+ => 7,8-Dihydrofolate + Nicotinamide adenine dinucleotide phosphate in the cytosol. Folate reductase (EC 1.5.1.3), encoded by k141_25_405. Rhea 31103, 31104; KEGG R02236; MetaNetX MNXR97400.
- ATP + Formate + 5,6,7,8-Tetrahydrofolate => 10-Formyltetrahydrofolate + ADP + Phosphate in the cytosol. Formate-tetrahydrofolate ligase (EC 6.3.4.3), encoded by k141_12_61 or k141_25_185. Rhea 20221, 20222; KEGG R00943; MetaNetX MNXR99672.
- H2O + 5,10-Methenyltetrahydrofolate <=> 10-Formyltetrahydrofolate + H+ in the cytosol. Methenyltetrahydrofolate cyclohydrolase (EC 1.5.1.15, 3.5.4.9), encoded by k141_12_61 or k141_25_185. Rhea 23700, 23701; KEGG R01655; MetaNetX MNXR101748.
- Glycine + Nicotinamide adenine dinucleotide + 5,6,7,8-Tetrahydrofolate => CO2 + 5,10-Methylenetetrahydrofolate + Nicotinamide adenine dinucleotide - reduced + Ammonium in the cytosol. Glycine Cleavage System (EC 1.4.4.2, 1.8.1.4, 2.1.2.10), encoded by k141_31_50 or (k141_22_56 and k141_31_50). Rhea 27758, 27759; KEGG R01221; MetaNetX MNXR100330.
- 5,10-Methylenetetrahydrofolate + Nicotinamide adenine dinucleotide phosphate <=> 5,10-Methenyltetrahydrofolate + Nicotinamide adenine dinucleotide phosphate - reduced in the cytosol. Methylenetetrahydrofolate dehydrogenase (NADP) (EC 1.5.1.5), encoded by k141_12_61 or k141_25_185. Rhea 22812, 22813; KEGG R01220; MetaNetX MNXR101749.
- H2O + 5,10-Methenyltetrahydrofolate => 10-Formyltetrahydrofolate + H+ in the cytosol. Methenyltetrahydrofolate cyclohydrolase (EC 1.5.1.15, 3.5.4.9), encoded by k141_12_61. Rhea 23700, 23701; KEGG R01655; MetaNetX MNXR101748.
- H2O + 5,10-Methenyltetrahydrofolate => 5-Formyltetrahydrofolate + H+ in the cytosol. Tetrahydrofolate aminomethyltransferase (EC 2.1.2.10), encoded by k141_22_6. Rhea 34767, 34768; KEGG R02300; MetaNetX MNXR99614.
- 5-Formyltetrahydrofolate + ATP => ADP + 5,10-Methenyltetrahydrofolate + Phosphate in the cytosol. 5 formethyltetrahydrofolate cyclo ligase (EC 6.3.3.2), encoded by k141_25_307. Rhea 10488, 10489; KEGG R02301; MetaNetX MNXR99668.
- 5,10-Methylenetetrahydrofolate + Nicotinamide adenine dinucleotide => 5,10-Methenyltetrahydrofolate + Nicotinamide adenine dinucleotide - reduced in the cytosol. Methylenetetrahydrofolate dehydrogenase  NAD (EC 1.5.1.15), encoded by k141_12_61. Rhea 22892, 22893; KEGG R01218; MetaNetX MNXR101750.
- 2 H+ + 5,10-Methylenetetrahydrofolate + Nicotinamide adenine dinucleotide - reduced => 5-Methyltetrahydrofolate + Nicotinamide adenine dinucleotide in the cytosol. 5,10-methylenetetrahydrofolate reductase (NADH) (EC 1.5.1.20), encoded by k141_23_56. Rhea 19821, 19822; KEGG R07168; MetaNetX MNXR101751.
- 2 H+ + 5,10-Methylenetetrahydrofolate + Nicotinamide adenine dinucleotide phosphate - reduced => 5-Methyltetrahydrofolate + Nicotinamide adenine dinucleotide phosphate in the cytosol. 5 10 methylenetetrahydrofolatereductase  NADPH (EC 1.5.1.20), encoded by k141_23_56. Rhea 19817, 19818; KEGG R01224; MetaNetX MNXR101752.
- 2 Amino 4 hydroxy 6 hydroxymethyl 7 8 dihydropteridine + ATP => 2 Amino 4 hydroxy 6 hydroxymethyl 7 8 dihydropteridine diphosphate + AMP + H+ in the cytosol. 2-amino-4-hydroxy-6-hydroxymethyldihydropteridine diphosphokinase, encoded by k141_25_425 or k141_25_427. MetaNetX MNXR138523.
- 2 Amino 4 hydroxy 6 hydroxymethyl 7 8 dihydropteridine diphosphate + 4-Aminobenzoate => Dihydropteroate + Diphosphate in the cytosol. Dihydropteroate synthase (EC 2.5.1.15), encoded by k141_25_426. MetaNetX MNXR143108.

Genes: k141_25_426, k141_25_405, k141_25_307, k141_12_61, k141_25_185, k141_31_50, k141_22_56, k141_25_425, k141_25_427, k141_23_56, k141_22_6

Subsystem: Folate Metabolism